Inorganic Ion Transport and Metabolism in an organism or community that the file does not name
Subsystem of SRR9205553.asm1 (Gibbons-Lab/2021_microbiome_course_data), a genome-scale metabolic model of an organism or community that the file does not name. It holds 54 reactions and 53 genes.
The model file names no subsystems; reactions are grouped by the subsystem or pathway that their identifiers have in BiGG, VMH, KEGG or MetaCyc, so a group may be only a fragment of its pathway.

reaction | equation | compartment | EC | gene rule | PMID
Calcium / sodium antiporter (1:1) | Calcium [cytosol] + Sodium [periplasm] <-> Calcium [periplasm] + Sodium [cytosol] | several | - | k141_103_133 | -
Copper (Cu+2) ABC transporter (periplasm) | ATP [cytosol] + Copper [cytosol] + H2O [cytosol] -> ADP [cytosol] + Copper [periplasm] + H+ [cytosol] + Phosphate [cytosol] | several | 3.6.3.4 | k141_1_52 or k141_89_265 | -
Cyanide sulfurtransferase (periplasmic) | Hydrogen cyanide + Thiosulfate -> H+ + Sulfite + Thiocyanate | periplasm | 2.8.1.1 | k141_1_28 | -
23dhbsz3  Fe III import | 2-3-dihydroxybenzoylserine trimer-Fe-III [extracellular space] + H+ [periplasm] -> 2-3-dihydroxybenzoylserine trimer-Fe-III [periplasm] + H+ [cytosol] | several | - | k141_81_16 | -
23dhbsz3 Fe III transport via ABC system periplasm | ATP [cytosol] + 2-3-dihydroxybenzoylserine trimer-Fe-III [periplasm] + H2O [cytosol] -> ADP [cytosol] + 2-3-dihydroxybenzoylserine trimer-Fe-III [cytosol] + H+ [cytosol] + Phosphate [cytosol] | several | - | k141_113_310 and k141_115_14 | -
Fe(III)-(2,3-dihydroxybenzoylserine)3 reductase via NADPH | 2 2-3-dihydroxybenzoylserine trimer-Fe-III + NADPH -> 2 2-3-dihydroxybenzoylserine trimer + 2 Fe2+ + 3 H+ + NADP+ | cytosol | - | - | -
23DHBS polymer hydrolase | 2-3-dihydroxybenzoylserine trimer + H2O -> 2-3-dihydroxybenzoylserine dimer + 2,3-dihydroxybenzoylserine + H+ | cytosol | - | - | -
23DHBS polymer hydrolase | 2-3-dihydroxybenzoylserine dimer + H2O -> 2 2,3-dihydroxybenzoylserine + H+ | cytosol | - | - | -
Iron (II) transport via ABC system (periplasm) | ATP [cytosol] + Fe2+ [periplasm] + H2O [cytosol] -> ADP [cytosol] + Fe2+ [cytosol] + H+ [cytosol] + Phosphate [cytosol] | several | - | k141_113_133 or k141_117_148 | -
Iron (II) transport in via proton symport (periplasm) | Fe2+ [periplasm] + H+ [periplasm] -> Fe2+ [cytosol] + H+ [cytosol] | several | - | k141_81_208 | -
Iron transport from ferric-dicitrate via ABC system (periplasm) | ATP [cytosol] + Fe(III)dicitrate [periplasm] + H2O [cytosol] -> ADP [cytosol] + 2 Citrate [cytosol] + Iron (Fe3+) [cytosol] + H+ [cytosol] + Phosphate [cytosol] | several | - | k141_115_13 or (k141_113_310 and k141_115_14) or (k141_115_14 and k141_94_1) | -
Fe-enterobactin transport via ABC system (periplasm) | ATP [cytosol] + Fe-enterobactin [periplasm] + H2O [cytosol] -> ADP [cytosol] + Fe-enterobactin [cytosol] + H+ [cytosol] + Phosphate [cytosol] | several | 3.6.3.34 | k141_113_310 and k141_115_14 | -
Fe-enterobactin reduction via nadph | 2 Fe-enterobactin + NADPH -> 2 Enterochelin + 2 Fe2+ + H+ + NADP+ | cytosol | - | - | -
Enterochelin transport (secretion periplasm) | Enterochelin [periplasm] + H+ [periplasm] -> Enterochelin [extracellular space] + H+ [cytosol] | several | - | - | -
Ferroxidase | 4 Fe2+ + 4 H+ + O2 -> 4 Iron (Fe3+) + 2 H2O | periplasm | 1.16.3.1 | - | -
Iron (III) transport via ABC system (periplasm to cytoplasm) | ATP [cytosol] + Iron (Fe3+) [periplasm] + H2O [cytosol] -> ADP [cytosol] + Iron (Fe3+) [cytosol] + H+ [cytosol] + Phosphate [cytosol] | several | 3.6.3.30 | k141_32_22 or k141_36_21 or (k141_36_159 and k141_36_21) | -
Mercury (Hg+2) ABC transporter (periplasm) | ATP [cytosol] + H2O [cytosol] + Mercury charged 2 [cytosol] -> ADP [cytosol] + H+ [cytosol] + Mercury charged 2 [periplasm] + Phosphate [cytosol] | several | - | k141_1_52 | -
Magnesium (+2) transport in via diffusion | Magnesium [periplasm] -> Magnesium [cytosol] | several | - | k141_23_116 or k141_75_20 | -
Magnesium (Mg+2) ABC transporter (ubtake, periplasm) | ATP [cytosol] + H2O [cytosol] + Magnesium [periplasm] -> ADP [cytosol] + H+ [cytosol] + Magnesium [cytosol] + Phosphate [cytosol] | several | 3.6.3.2 | k141_1_67 or k141_76_11 or (k141_14_47 and k141_23_116) | -
Manganese Mn2 transport via ABC system periplasm | ATP [cytosol] + H2O [cytosol] + Manganese [periplasm] -> ADP [cytosol] + H+ [cytosol] + Manganese [cytosol] + Phosphate [cytosol] | several | 3.6.3.35 | k141_103_438 or k141_113_133 or k141_13_2 or k141_74_19 | -
Sodium transport out via proton antiport (cytoplasm to periplasm) | H+ [periplasm] + Sodium [cytosol] -> H+ [cytosol] + Sodium [periplasm] | several | - | k141_22_40 or k141_42_47 or k141_59_286 or k141_85_87 | -
Ammonia reversible transport (periplasm) | Ammonium [periplasm] <-> Ammonium [cytosol] | several | - | k141_81_69 (can also be spontaneous) | -
Nitrite transport in via proton symport, reversible (periplasm) | H+ [periplasm] + Nitrite [periplasm] -> H+ [cytosol] + Nitrite [cytosol] | several | - | k141_23_50 | -
O2 transport via diffusion (periplasm) | O2 [periplasm] <-> O2 [cytosol] | several | - | none (spontaneous) | -
Phosphate reversible transport via symport (periplasm) | H+ [periplasm] + Phosphate [periplasm] -> H+ [cytosol] + Phosphate [cytosol] | several | - | k141_42_46 | -
Phosphate export via facillated diffusion (periplasm) | Phosphate [cytosol] -> Phosphate [periplasm] | several | - | k141_1_63 | -
Phosphate transport via ABC system (uptake, periplasm) | ATP [cytosol] + H2O [cytosol] + Phosphate [periplasm] -> ADP [cytosol] + H+ [cytosol] + 2 Phosphate [cytosol] | several | 3.6.3.27 | k141_65_47 and k141_65_48 and k141_65_49 | -
Salmochelin S4 Fe III transport via ABC system periplasm | ATP [cytosol] + H2O [cytosol] + Salmochelin-S4-Fe-III [periplasm] -> ADP [cytosol] + H+ [cytosol] + Phosphate [cytosol] + Salmochelin-S4-Fe-III [cytosol] | several | - | k141_113_310 and k141_115_14 | -
Salmochelin S4 Fe III reduction Fe III unloading | Reduced FMN + 2 Salmochelin-S4-Fe-III -> 2 Fe2+ + FMN C17H19N4O9P + 4 H+ + 2 Salmochelin-S4 | cytosol | - | - | -
Salmochelin S4 transport secretion periplasm | H+ [periplasm] + Salmochelin-S4 [periplasm] -> H+ [cytosol] + Salmochelin-S4 [extracellular space] | several | - | - | -
Selenite transport via diffusion, cytosol | Selenite [extracellular space] <-> Selenite [cytosol] | several | - | - | -
Selenatenate transport via ABC system (periplasm) | ATP [cytosol] + H2O [cytosol] + Selenate [periplasm] -> ADP [cytosol] + H+ [cytosol] + Phosphate [cytosol] + Selenate [cytosol] | several | - | k141_23_303 or k141_94_1 | -
SELt | Selenate [extracellular space] <-> Selenate [cytosol] | several | - | - | -
Selenate transport via proton symport (periplasm) | 2 H+ [periplasm] + Selenate [periplasm] -> 2 H+ [cytosol] + Selenate [cytosol] | several | - | k141_23_303 | -
Selenite ABC transporter (periplasm) | ATP [cytosol] + H2O [cytosol] + Selenite [periplasm] -> ADP [cytosol] + H+ [cytosol] + Phosphate [cytosol] + Selenite [cytosol] | several | - | k141_23_303 | -
Selenite transport via proton symport (periplasm) | H+ [periplasm] + Selenite [periplasm] -> H+ [cytosol] + Selenite [cytosol] | several | - | k141_23_303 | -
Sulfate transport in via proton symport (periplasm to cytoplasm) | H+ [periplasm] + Sulfate [periplasm] -> H+ [cytosol] + Sulfate [cytosol] | several | - | k141_103_352 | -
Sulfate transport via ABC system (periplasm) | ATP [cytosol] + H2O [cytosol] + Sulfate [periplasm] -> ADP [cytosol] + H+ [cytosol] + Phosphate [cytosol] + Sulfate [cytosol] | several | 3.6.3.25 | k141_113_310 or k141_117_82 or k141_23_303 or k141_65_48 or k141_94_1 or (k141_117_82 and k141_65_48) | -
Thiosulfate transport via ABC system (periplasm) | ATP [cytosol] + H2O [cytosol] + Thiosulfate [periplasm] -> ADP [cytosol] + H+ [cytosol] + Phosphate [cytosol] + Thiosulfate [cytosol] | several | 3.6.3.25 | k141_23_303 or k141_94_1 | -
Cadmium (Cd+2) ABC transporter (periplasm) | ATP [cytosol] + Cadmium [cytosol] + H2O [cytosol] -> ADP [cytosol] + Cadmium [periplasm] + H+ [cytosol] + Phosphate [cytosol] | several | 3.6.3.3, 3.6.3.46 | k141_1_52 | -
Cadmium (+2) transport in via permease (no H+) | Cadmium [periplasm] -> Cadmium [cytosol] | several | - | - | -
Chloride transport out via proton antiport (2:1) (periplasm) | 2 Chloride [cytosol] + H+ [periplasm] -> 2 Chloride [periplasm] + H+ [cytosol] | several | - | k141_23_174 or k141_42_33 | -
Chloride ion transport in via diffusion (periplasm) | Chloride [periplasm] -> Chloride [cytosol] | several | - | - | -
Cobalt (Co+2) ABC transporter (periplasm) | ATP [cytosol] + Co2+ [cytosol] + H2O [cytosol] -> ADP [cytosol] + Co2+ [periplasm] + H+ [cytosol] + Phosphate [cytosol] | several | - | k141_1_52 or k141_94_1 | -
Cobalt transport in via permease (no H+) | Co2+ [periplasm] -> Co2+ [cytosol] | several | - | k141_75_20 | -
Cobalt II transport via ABC system periplasm I | ATP [cytosol] + Co2+ [periplasm] + H2O [cytosol] -> ADP [cytosol] + Co2+ [cytosol] + H+ [cytosol] + Phosphate [cytosol] | several | - | k141_59_277 or k141_94_1 | -
Potassium ABC transporter (periplasm) | ATP [cytosol] + H2O [cytosol] + Potassium [periplasm] -> ADP [cytosol] + H+ [cytosol] + Potassium [cytosol] + Phosphate [cytosol] | several | 3.6.3.10, 3.6.3.12 | (k141_70_16 and k141_70_17) or (k141_70_15 and k141_70_16 and k141_70_17) or (k141_70_12 and k141_70_15 and k141_70_16 and k141_70_17) | -
Potassium transport out via proton antiport (periplasm) | H+ [periplasm] + Potassium [cytosol] -> H+ [cytosol] + Potassium [periplasm] | several | - | k141_22_40 or k141_23_89 or k141_42_47 or k141_42_98 or k141_45_89 | -
Potassium transport in via proton symport (periplasm) | H+ [periplasm] + Potassium [periplasm] -> H+ [cytosol] + Potassium [cytosol] | several | - | k141_14_49 or k141_14_58 or k141_23_58 or k141_42_16 | -
Nickle (Ni+2) ABC transporter (periplasm) | ATP [cytosol] + H2O [cytosol] + Nickel [cytosol] -> ADP [cytosol] + H+ [cytosol] + Nickel [periplasm] + Phosphate [cytosol] | several | 3.6.3.24 | k141_1_52 | -
Nickel (+2) transport in via permease (no H+) | Nickel [periplasm] -> Nickel [cytosol] | several | - | k141_75_20 | -
Nickel transport via ABC system (uptake, periplasm) | ATP [cytosol] + H2O [cytosol] + Nickel [periplasm] -> ADP [cytosol] + H+ [cytosol] + Nickel [cytosol] + Phosphate [cytosol] | several | 3.6.3.24 | k141_113_310 or k141_59_69 or k141_60_19 or k141_76_11 or k141_94_1 | -
Zinc (Zn+2) ABC transporter, efflux (periplasm) | ATP [cytosol] + H2O [cytosol] + Zinc [cytosol] -> ADP [cytosol] + H+ [cytosol] + Phosphate [cytosol] + Zinc [periplasm] | several | 3.6.3.5 | k141_1_52 | -
Zinc (Zn+2) transport via ABC system (periplasm) | ATP [cytosol] + H2O [cytosol] + Zinc [periplasm] -> ADP [cytosol] + H+ [cytosol] + Phosphate [cytosol] + Zinc [cytosol] | several | 3.6.3.5 | k141_103_438 or k141_13_2 or (k141_103_438 and k141_113_133) | -